# Cardiolipin Biosynthesis CL(18:0/20:5(5Z,8Z,11Z,14Z,17Z)/18:4(6Z,9Z,12Z,15Z)/20:5(5Z,8Z,11Z,14Z,17Z)) (SMP0251482)

Organism: Homo sapiens
Category: Metabolite Pathway / Metabolic

## Summary
Cardiolipin (CL) is an important component of the inner mitochondrial membrane where it constitutes about 20% of the total lipid composition. It is essential for the optimal function of numerous enzymes that are involved in mitochondrial energy metabolism (Wikipedia). Cardiolipin biosynthesis occurs mainly in the mitochondria, but there also exists an alternative synthesis route for CDP-diacylglycerol that takes place in the endoplasmic reticulum. This second route may supplement this pathway. All membrane-localized enzymes are coloured dark green in the image. First, dihydroxyacetone phosphate (or glycerone phosphate) from glycolysis is used by the cytosolic enzyme glycerol-3-phosphate dehydrogenase [NAD(+)] to synthesize sn-glycerol 3-phosphate. Second, the mitochondrial outer membrane enzyme glycerol-3-phosphate acyltransferase esterifies an acyl-group to the sn-1 position of sn-glycerol 3-phosphate to form 1-acyl-sn-glycerol 3-phosphate (lysophosphatidic acid or LPA). Third, the enzyme 1-acyl-sn-glycerol-3-phosphate acyltransferase converts LPA into phosphatidic acid (PA or 1,2-diacyl-sn-glycerol 3-phosphate) by esterifying an acyl-group to the sn-2 position of the glycerol backbone. PA is then transferred to the inner mitochondrial membrane to continue cardiolipin synthesis. Fourth, magnesium-dependent phosphatidate cytidylyltransferase catalyzes the conversion of PA into CDP-diacylglycerol. Fifth, CDP-diacylglycerol--glycerol-3-phosphate 3-phosphatidyltransferase synthesizes phosphatidylglycerophosphate (PGP). Sixth, phosphatidylglycerophosphatase and protein-tyrosine phosphatase dephosphorylates PGP to form phosphatidylglycerol (PG). Last, cardiolipin synthase catalyzes the synthesis of cardiolipin by transferring a phosphatidyl group from a second CDP-diacylglycerol to PG. It requires a divalent metal cation cofactor.

## Reactions among these elements
1. Dihydroxyacetone phosphate + NADH => Glycerol 3-phosphate + NAD; enzyme: Glycerol-3-phosphate dehydrogenase [NAD(+)], cytoplasmic (GPD1)
2. CDP-DG(18:0/20:5(5Z,8Z,11Z,14Z,17Z)) + Glycerol 3-phosphate => PGP(18:0/20:5(5Z,8Z,11Z,14Z,17Z)) + Cytidine monophosphate; enzyme: CDP-diacylglycerol--glycerol-3-phosphate 3-phosphatidyltransferase, mitochondrial
3. LysoPA(18:0/0:0) + Eicosapentaenoyl-CoA => Coenzyme A + PA(18:0/20:5(5Z,8Z,11Z,14Z,17Z)); enzyme: 1-Acyl-sn-glycerol-3-phosphate acyltransferase epsilon

## Proteins
Glycerol-3-phosphate dehydrogenase [NAD(+)], cytoplasmic (GPD1, P21695); 1-Acyl-sn-glycerol-3-phosphate acyltransferase epsilon (AGPAT5, Q9NUQ2); Phosphatidate cytidylyltransferase 2 (CDS2, O95674); CDP-diacylglycerol--glycerol-3-phosphate 3-phosphatidyltransferase, mitochondrial (PGS1, Q32NB8); Phosphatidylglycerophosphatase and protein-tyrosine phosphatase 1 (PTPMT1, Q8WUK0); Cardiolipin synthase (CRLS1, Q9UJA2); Glycerol-3-phosphate acyltransferase

## Genes in the diagram
GPAM

## Metabolites
CDP-DG(18:0/20:5(5Z,8Z,11Z,14Z,17Z)); Coenzyme A; Cytidine monophosphate; Cytidine triphosphate; Dihydroxyacetone phosphate; Eicosapentaenoyl-CoA; Glycerol 3-phosphate; Heptadecanoyl-CoA; Hydrogen Ion; LysoPA(18:0/0:0); NAD; NADH; PA(18:0/20:5(5Z,8Z,11Z,14Z,17Z)); PG(16:0/16:0); PGP(18:0/20:5(5Z,8Z,11Z,14Z,17Z)); Phosphate; Pyrophosphate; Water

## References
PMID 16678169, PMID 21173190, PMID 22409430, PMID 18238778, PMID 24549054, PMID 7772607, PMID 14702039, PMID 17974005